One subsystem of H. lacustris v0.0.1 (asaldivar93/haematococcus_lacustris), a genome-scale metabolic model of an organism or community that the file does not name: 9 reactions and 5 genes.

1. ATP synthase, EC 3.6.3.14
   ADP [chloroplast] + 4 H+ [thylakoid] + Phosphate [chloroplast] -> ATP [chloroplast] + 3 H+ [chloroplast] + H2O [thylakoid]
   Genes: KAJ9519227.1

2. succinate dehydrogenase (chloroplast), EC 1.3.5.1
   Flavin adenine dinucleotide oxidized + Succinate -> Flavin adenine dinucleotide reduced + Fumarate  (chloroplast)
   Genes: KAJ9523995.1

3. cytochrome b6/f complex
   2 H+ [chloroplast] + 2 Plastocyanin(Cu2+) [thylakoid] + reduced plastoquinone [thylakoid] -> 4 H+ [thylakoid] + 2 Plastocyanin(Cu+) [thylakoid] + oxidized plastoquinone [thylakoid]
   Genes: KAJ9524545.1

4. photosystem I (blue light-activated)
   Oxidized ferredoxin + 2 Plastocyanin(Cu+) + 2 photon (406 to 454 nm, indigo/blue) -> Reduced ferredoxin + 2 Plastocyanin(Cu2+)  (thylakoid)

5. Cyclic Electron Flow
   Reduced ferredoxin [thylakoid] + 2 H+ [chloroplast] + Plastocyanin(Cu2+) [thylakoid] -> Oxidized ferredoxin [thylakoid] + 2 H+ [thylakoid] + Plastocyanin(Cu+) [thylakoid]
   Genes: KAJ9506767.1

6. photosystem I (red light-activated)
   Oxidized ferredoxin + 2 Plastocyanin(Cu+) + 2 photon (662 to 691 nm, red) -> Reduced ferredoxin + 2 Plastocyanin(Cu2+)  (thylakoid)

7. ferredoxin---NADP+ reductase
   Reduced ferredoxin [thylakoid] + H+ [chloroplast] + Nicotinamide adenine dinucleotide phosphate [chloroplast] -> Oxidized ferredoxin [thylakoid] + Nicotinamide adenine dinucleotide phosphate - reduced [chloroplast]
   Genes: KAJ9504539.1

8. photosystem II (blue light-activated)
   2 H2O + 4 photon (378 to 482 nm, violet/blue) + 2 oxidized plastoquinone -> O2 (Dummy metabolite to resolve Type IV path) + 2 reduced plastoquinone  (thylakoid)

9. photosystem II (red light-activated)
   2 H2O + 4 photon (659 to 684 nm, red) + 2 oxidized plastoquinone -> O2 (Dummy metabolite to resolve Type IV path) + 2 reduced plastoquinone  (thylakoid)

Subsystem: G Photosynthesis